Phenylalanine metabolism in Acinetobacter baumannii WC A 92
Subsystem of AGORA2 Acinetobacter baumannii WC A 92, a genome-scale metabolic model of Acinetobacter baumannii WC A 92, version 2.01. It holds 18 reactions and 24 genes.

reaction | equation | compartment | EC | gene rule | PMID
3-deoxy-D-arabino-heptulosonate 7-phosphate synthetase | D-Erythrose 4-phosphate + H2O + Phosphoenolpyruvate → 2-Dehydro-3-deoxy-D-arabino-heptonate 7-phosphate + phosphate | cytosol | 4.1.2.15 | unknown gene and (ACINWCA92_RS15150 or ACINWCA92_RS16080) and unknown gene | -
3-dehydroquinate synthase | 2-Dehydro-3-deoxy-D-arabino-heptonate 7-phosphate → 3-Dehydroquinate + phosphate | cytosol | 4.2.3.4 | ACINWCA92_RS07610 | -
3-dehydroquinate dehydratase, irreversible | 3-Dehydroquinate → 3-Dehydroshikimate + H2O | cytosol | 4.2.1.10 | ACINWCA92_RS08905 or ACINWCA92_RS21710 | -
3-Dehydroshikimate hydro-lyase | 3-Dehydroshikimate → Protocatechuate + H2O | cytosol | 4.2.1.118 | ACINWCA92_RS08900 | -
shikimate dehydrogenase | 3-Dehydroshikimate + H+ + NADPH ⇌ NADP+ + Shikimate | cytosol | 1.1.1.25 | ACINWCA92_RS10190 | -
shikimate kinase | ATP + Shikimate → ADP + H+ + Shikimate 5-phosphate | cytosol | 2.7.1.71 | 903931.3.560_1.peg | -
3-phosphoshikimate 1-carboxyvinyltransferase | Phosphoenolpyruvate + Shikimate 5-phosphate ⇌ 5-O-(1-Carboxyvinyl)-3-phosphoshikimate + phosphate | cytosol | 2.5.1.19 | 903931.3.2035_23.peg | -
chorismate synthase | 5-O-(1-Carboxyvinyl)-3-phosphoshikimate → chorismate + phosphate | cytosol | 4.2.3.5 | 903931.3.361.peg | -
chorismate mutase | chorismate → Prephenate | cytosol | 5.4.99.5 | 903931.3.2036_10_13.peg | -
L-arogenate:2-oxoglutarate aminotransferase | L-Arogenate + Oxaloacetate ⇌ L-aspartate + Prephenate | cytosol | 2.6.1.57 | 903931.3.2056_21.peg or 903931.3.224_21.peg or 903931.3.2556_16.peg or 903931.3.291_21.peg or 903931.3.3229_21.peg or 903931.3.34_20.peg or 903931.3.3434_21.peg or 903931.3.591_21.peg or 903931.3.608_21.peg | -
prephenate dehydratase | H+ + Prephenate → CO2 + H2O + keto-phenylpyruvate | cytosol | 4.2.1.51 | 903931.3.2036_10_13.peg | -
Phenylalanine Transaminase | 2-Oxoglutarate + L-phenylalanine ⇌ L-glutamate + keto-phenylpyruvate | cytosol | 2.6.1.1, 2.6.1.42, 2.6.1.5, 2.6.1.57, 2.6.1.58, 2.6.1.9 | 903931.3.2056_21.peg or 903931.3.224_21.peg or 903931.3.2556_16.peg or 903931.3.291_21.peg or 903931.3.3229_21.peg or 903931.3.34_20.peg or 903931.3.3434_21.peg or 903931.3.591_21.peg or 903931.3.608_21.peg | -
Phenylpyruvate:Oxygen Oxidoreductase (Hydroxylating, Decarboxylating) | O2 + keto-phenylpyruvate → 2-Hydroxyphenylacetate + CO2 | cytosol | 1.13.11.27 | ACINWCA92_RS06210 | -
Quinate:pyrroloquinoline-quinone 5-oxidoreductase | Pyrroloquinoline-quinone + Quinate → 3-Dehydroquinate + Reduced pyrroloquinoline-quinone | cytosol | 1.1.99.25 | ACINWCA92_RS08890 | -
Phenylacetaldehyde:NAD+ Oxidoreductase Phenylalanine Metabolism Styrene Degradation | H2O + NAD+ + phenylacetaldehyde → 2 H+ + NADH + phenylacetate | cytosol | 1.2.1.5 | ACINWCA92_RS08760 | -
Phenylacetate Coenzyme A Ligase | ATP + CoA + phenylacetate → AMP + phenylacetyl-CoA(4-) + Diphosphate | cytosol | 6.2.1.30 | ACINWCA92_RS15975 | -
predicted multicomponent oxygenase/reductase subunit for phenylacetic acid degradation | H2O + O2 + phenylacetyl-CoA(4-) → cis-dihydrodiol derivative of phenylacetyl-CoA | cytosol | 1.14.13.149 | - | -
Beta-ketoadipyl-CoA thiolase | CoA + cis-dihydrodiol derivative of phenylacetyl-CoA + H2O → Acetyl-CoA + 3-hydroxyadipyl-CoA | cytosol | 2.3.1.16 | - | -

Genes: 903931.3.2036_10_13.peg, 903931.3.361.peg, ACINWCA92_RS15150, ACINWCA92_RS16080, ACINWCA92_RS07610, ACINWCA92_RS08905, ACINWCA92_RS21710, ACINWCA92_RS08900, 903931.3.2056_21.peg, 903931.3.224_21.peg, 903931.3.2556_16.peg, 903931.3.291_21.peg, 903931.3.3229_21.peg, 903931.3.34_20.peg, 903931.3.3434_21.peg, 903931.3.591_21.peg, 903931.3.608_21.peg, ACINWCA92_RS15975, ACINWCA92_RS06210, 903931.3.2035_23.peg, ACINWCA92_RS08890, ACINWCA92_RS10190, 903931.3.560_1.peg, ACINWCA92_RS08760